Transport, extracellular in an organism or community that the file does not name
Subsystem of SRR9274662.asm1 (Gibbons-Lab/2021_microbiome_course_data), a genome-scale metabolic model of an organism or community that the file does not name. It holds 39 reactions and 30 genes.
The model file names no subsystems; reactions are grouped by the subsystem or pathway that their identifiers have in BiGG, VMH, KEGG or MetaCyc, so a group may be only a fragment of its pathway.

- L Arabinitol [extracellular space] ⇌ L Arabinitol [cytosol]. L arabinitol transport via passive diffusion, no gene assigned.
- Acetaldehyde [extracellular space] ⇌ Acetaldehyde [cytosol]. Acetaldehyde reversible transport, spontaneous (no gene).
- N-Acetyl-L-glutamate [cytosol] ⇌ N-Acetyl-L-glutamate [extracellular space]. Transport of N-Acetyl-L-Glutamate, Diffusion, no gene assigned.
- L-Alanine [extracellular space] + H+ [extracellular space] → L-Alanine [cytosol] + H+ [cytosol]. L alanine reversible transport via proton symport, encoded by k141_23_48.
- L-Alanine [extracellular space] + Sodium [extracellular space] → L-Alanine [cytosol] + Sodium [cytosol]. Alanine-Sodium symporter, encoded by k141_101_64 or k141_23_48 or k141_34_124 or k141_69_30.
- L-Arginine [extracellular space] + H+ [extracellular space] → L-Arginine [cytosol] + H+ [cytosol]. L arganine reversible transport via proton symport, encoded by k141_101_64.
- L-Arginine [extracellular space] ⇌ L-Arginine [cytosol]. ARGtiDF, encoded by k141_101_64.
- L-Asparagine [extracellular space] + Sodium [extracellular space] → L-Asparagine [cytosol] + Sodium [cytosol]. L-asparagine transport in via sodium symport, encoded by k141_34_124.
- Benzoate [extracellular space] ⇌ Benzoate [cytosol]. Benzoate transport (diffusion), spontaneous (no gene).
- ATP [cytosol] + 2 Calcium [cytosol] + H2O [cytosol] → ADP [cytosol] + 2 Calcium [extracellular space] + H+ [extracellular space] + Phosphate [cytosol]. CAATPS, encoded by k141_82_103.
- CO2 [extracellular space] ⇌ CO2 [cytosol]. CO2 transporter via diffusion, encoded by k141_78_98 (can also be spontaneous).
- ATP [cytosol] + Deoxyribose [extracellular space] + H2O [cytosol] → ADP [cytosol] + Deoxyribose [cytosol] + H+ [cytosol] + Phosphate [cytosol]. Deoxyribose transport via ABC system, encoded by k141_40_14 and k141_65_5.
- Fe2+ [extracellular space] → Fe2+ [cytosol]. Iron  II  transport, encoded by k141_106_30 or k141_109_129 or k141_23_43 or k141_82_77.
- Glycolaldehyde [extracellular space] ⇌ Glycolaldehyde [cytosol]. Glycoaldehydye reversible transport, no gene assigned.
- D-Glucose [extracellular space] + H+ [extracellular space] → D-Glucose [cytosol] + H+ [cytosol]. D-glucose transport in via proton symport, encoded by k141_105_135 or k141_63_136.
- Glycolate [extracellular space] ⇌ Glycolate [cytosol]. Glycolate transport via diffusion, no gene assigned.
- Glycerol [cytosol] ⇌ Glycerol [extracellular space]. Glycerol transport via channel, encoded by k141_78_98.
- Glycine [extracellular space] + H+ [extracellular space] → Glycine [cytosol] + H+ [cytosol]. Glycine reversible transport via proton symport, encoded by k141_23_48.
- Glycine [extracellular space] + Sodium [extracellular space] → Glycine [cytosol] + Sodium [cytosol]. Glycine transport via sodium symport, encoded by k141_34_124 or k141_69_30.
- Guanine [extracellular space] ⇌ Guanine [cytosol]. Guanine transport, encoded by k141_85_120.
- H2O [extracellular space] ⇌ H2O [cytosol]. H2O transport via diffusion, encoded by k141_63_136 or k141_75_31 or k141_78_98 (can also be spontaneous).
- H+ [extracellular space] + Potassium [extracellular space] → H+ [cytosol] + Potassium [cytosol]. Potassium reversible transport  via proton symport, encoded by k141_97_27 or (k141_105_185 and k141_97_27).
- L-Lysine [extracellular space] ⇌ L-Lysine [cytosol]. LYStiDF, encoded by k141_101_64.
- H+ [extracellular space] + D-Mannose [extracellular space] → H+ [cytosol] + D-Mannose [cytosol]. D mannose transport in via proton symport, encoded by k141_0_4.
- Sodium [extracellular space] → Sodium [cytosol]. Sodium transport (uniport), encoded by k141_63_136 or k141_75_31.
- H+ [extracellular space] + Sodium [cytosol] → H+ [cytosol] + Sodium [extracellular space]. Sodium proton antiporter  HNA is 11, encoded by k141_104_33 or k141_23_5 or k141_80_38 or k141_90_190.
- Ammonium [extracellular space] ⇌ Ammonium [cytosol]. Ammonia reversible transport, encoded by k141_85_23.
- Nitric oxide [extracellular space] ⇌ Nitric oxide [cytosol]. NO transport (diffusion), no gene assigned.
- Octadecenoate (n-C18:1) [extracellular space] ⇌ Octadecenoate (n-C18:1) [cytosol]. Octadecenoate  n C181  transport in via uniport, no gene assigned.
- Ornithine [extracellular space] ⇌ Ornithine [cytosol]. Ornithine transport via diffusion, encoded by k141_101_64.
- Phenylacetaldehyde [cytosol] ⇌ Phenylacetaldehyde [extracellular space]. Phenylacetaldehyde transport  extracellular, no gene assigned.
- Protoheme [extracellular space] ⇌ Protoheme [cytosol]. Heme transport, no gene assigned.
- H+ [extracellular space] + Phosphate [extracellular space] → H+ [cytosol] + Phosphate [cytosol]. Phosphate reversible transport via symport, encoded by k141_8_7.
- H+ [extracellular space] + Spermidine [cytosol] → H+ [cytosol] + Spermidine [extracellular space]. Spermidine transport in via proton antiport, encoded by k141_90_130.
- H+ [extracellular space] + Succinate [extracellular space] → H+ [cytosol] + Succinate [cytosol]. Succinate transport via proton symport, encoded by k141_52_35.
- Thymine [extracellular space] ⇌ Thymine [cytosol]. Thymine reversible transport via facilated diffusion, encoded by k141_85_120.
- Uracil [extracellular space] ⇌ Uracil [cytosol]. Uracil transport via facilated diffusion, encoded by k141_85_120.
- Urea [extracellular space] ⇌ Urea [cytosol]. Urea transport via facilitate diffusion, encoded by k141_23_81 or k141_63_136 or k141_75_31.
- D-Xylose [extracellular space] ⇌ D-Xylose [cytosol]. D xylose reversible transport, encoded by k141_12_60 or k141_93_32.